Coproplasma_avistercoris_corn_gapFilled_adapted (ParkinsonLab/Chicken_microbiome): L-cysteine biosynthesis I
Organism: an organism or community that the file does not name
6 reactions and 3 genes.

1. acetyl-CoA:L-serine O-acetyltransferase, EC 2.3.1.30
   Acetyl-CoA + L-Serine → CoA + O-Acetyl-L-serine  (cytosol)
   Genes: k141_172_4016_4642
   KEGG R00586; MetaNetX MNXR104275

2. O3-acetyl-L-serine:hydrogen-sulfide 2-amino-2-carboxyethyltransferase, EC 2.5.1.47
   O-Acetyl-L-serine + H2S → Acetate + L-Cysteine  (cytosol)
   Genes: k141_389_5128_4214
   KEGG R00897; MetaNetX MNXR97007

3. O3-Acetyl-L-serine acetate-lyase (adding hydrogen sulfide), EC 2.5.1.47
   O-Acetyl-L-serine + H2S2O3 ⇌ H+ + Acetate + S-sulfocysteine  (cytosol)
   Genes: k141_389_5128_4214
   KEGG R03132; MetaNetX MNXR95415

4. cysteine synthase (Selenide), EC 2.5.1.47
   O-Acetyl-L-serine + Selenide ⇌ H+ + Acetate + L-Selenocysteine  (cytosol)
   Genes: k141_389_5128_4214
   KEGG R03601; MetaNetX MNXR95414

5. O3-Acetyl-L-serine acetate-lyase (adding hydrogen sulfide), EC 2.5.1.47
   O-Acetyl-L-serine + Selenide → H+ + Acetate + Selenocysteine  (cytosol)
   Genes: k141_389_5128_4214
   KEGG R03601; MetaNetX MNXR95414

6. O3-acetyl-L-serine:thiosulfate 2-amino-2-carboxyethyltransferase (reducing, L-cysteine-forming), EC 2.5.1.49
   O-Acetyl-L-serine + H2S2O3 + trdrd → H+ + Acetate + L-Cysteine + Sulfite + trdox  (cytosol)
   Genes: k141_389_6343_5198 or k141_389_5128_4214
   KEGG R04859; MetaNetX MNXR95636

Genes: k141_172_4016_4642, k141_389_5128_4214, k141_389_6343_5198